Alanine, aspartate and glutamate metabolism in Porphyromonas gingivalis ATCC 33277
Subsystem of 431947.7 (emmamglass/Bacterial_Pathogens_GENRE_Database), a genome-scale metabolic model of Porphyromonas gingivalis ATCC 33277. It holds 12 reactions and 15 genes.
The model file names no subsystems; reactions are grouped by the subsystem or pathway that their identifiers have in BiGG, VMH, KEGG or MetaCyc, so a group may be only a fragment of its pathway.
Identifiers like pgn:PGN_1401 are KEGG genes, often of other species, which seem to stand in for this genome's matching genes.

1. (S)-1-Pyrroline-5-Carboxylate:Nadp+ Oxidoreductase (rxn33563_c), EC 1.5.1.12
   1-Pyrroline-5-carboxylate + 2 H2O + NADP <-> NADPH + L-Glutamate + H+  (cytosol)
   Genes: pgn:PGN_1401

2. GOGAT (rxn27889_c), EC 1.4.1.13
   NADP + 2 L-Glutamate <-> 2-Oxoglutarate + L-Glutamine + NADPH + H+  (cytosol)
   Genes: pgi:PG_2033 or bth:BT_4310 or fmo:C4N19_10325

3. Glutamate Dehydrogenase 2 (rxn27887_c), EC 1.4.1.3, 1.4.1.4
   H2O + NADP + L-Glutamate <-> NADPH + NH3 + 2-Oxoglutarate + H+  (cytosol)
   Genes: pgi:PG_2033 or mbj:KQ51_01037 or pgi:PG_1232 or bth:BT_4310 or fmo:C4N19_10325

4. 2-oxoglutarate-glutamate aminotransferase (rxn30355_c), EC 2.6.1.1
   2-Oxoglutarate + L-Aspartate <-> L-Glutamate + Oxaloacetate  (cytosol)
   Genes: metz:METMT2_0222

5. 1-Pyrroline-5-Carboxylate Dehydrogenase (rxn32901_c), EC 1.5.1.12
   2 H2O + NAD + 1-Pyrroline-5-carboxylate <-> NADH + L-Glutamate + H+  (cytosol)
   Genes: pgn:PGN_1401

6. 2-Oxosuccinamate amidohydrolase (rxn24177_c), EC 3.5.1.-, 3.5.1.3
   2-Oxosuccinamate + H2O <-> NH3 + Oxaloacetate  (cytosol)
   Genes: pgn:PGN_1141

7. 2-Oxoglutaramate amidohydrolase (rxn31885_c), EC 3.5.1.-, 3.5.1.111, 3.5.1.3
   2-Oxoglutaramate + H2O <-> NH3 + 2-Oxoglutarate  (cytosol)
   Genes: pgn:PGN_1141

8. GLUN (rxn30680_c), EC 3.5.1.2, 3.5.1.38, 6.3.5.4
   H2O + L-Glutamine -> NH3 + L-Glutamate  (cytosol)
   Genes: pgn:PGN_1444 or haxi:HAALTHF_04080n or pgn:PGN_1443

9. AS (rxn38046_c), EC 6.3.5.4
   H2O + ATP + L-Aspartate + L-Glutamine -> PPi + AMP + L-Glutamate + 2 H+ + L-Asparagine  (cytosol)
   Genes: pgi:PG_1136

10. ASNN (rxn30618_c), EC 3.5.1.1, 3.5.1.38
   H2O + L-Asparagine -> NH3 + L-Aspartate  (cytosol)
   Genes: pgn:PGN_0170

11. L-ASPARTATE-OXIDASE-RXN (rxn32053_c), EC 1.4.3.16, 1.4.3.2
   H2O + O2 + L-Aspartate -> Oxaloacetate + NH3 + H2O2  (cytosol)
   Genes: pgn:PGN_0535

12. L-Aspartate ammonia-lyase (rxn00347_c), EC 3.5.1.38, 4.3.1.1
   L-Aspartate <-> NH3 + Fumarate  (cytosol)
   Genes: pgi:PG_1741